Model Exported from COBRA Toolbox (hongzhonglu/yeast_GEM_multi_omics_analysis): Oxidative phosphorylation
Organism: Saccharomyces cerevisiae S288C
12 reactions and 55 genes.

- ADP + 3 H+ + phosphate → ATP + 2 H+ + H2O in the cytoplasm. ATP synthase, encoded by ATP8 [Q0080] and ATP6 [Q0085] and OLI1 [Q0130] and ATP1 [YBL099W] and ATP3 [YBR039W] and ATP16 [YDL004W] and ATP5 [YDR298C] and ATP17 [YDR377W] and ATP2 [YJR121W] and ATP7 [YKL016C] and ATP14 [YLR295C] and ATP18 [YML081C-A] and ATP4 [YPL078C] and ATP15 [YPL271W] and TIM11 [YDR322C-A] and ATP20 [YPR020W] and ATP19 [YOL077W-A].
- diphosphate + H2O → H+ + 2 phosphate in the cytoplasm. inorganic diphosphatase, encoded by IPP1 [YBR011C].
- diphosphate + H2O → H+ + 2 phosphate in the cytoplasm. inorganic diphosphatase, encoded by PPA2 [YMR267W].
- H+ + NADH + ubiquinone-6 → NAD + ubiquinol-6 in the cytoplasm. NADH dehydrogenase, cytosolic/mitochondrial, encoded by NDE2 [YDL085W] or NDE1 [YMR145C].
- H+ + NADH + ubiquinone-6 → NAD + ubiquinol-6 in the cytoplasm. NADH:ubiquinone oxidoreductase, encoded by NDI1 [YML120C].
- 2 ATP + H2O → 2 ADP + H+ + polyphosphate in the cytoplasm. polyphosphate polymerase, c, encoded by VTC4 [YJL012C]. Volatile esters and polyphosphate curation (PR #337)
- H2O + polyphosphate ⇌ H+ + 2 phosphate in the cytoplasm. polyphosphate phosphohydrolase, v, encoded by PPX1 [YHR201C] or PPN1 [YDR452W]. Volatile esters and polyphosphate curation (PR #337)
- H2O + polyphosphate ⇌ H+ + 2 phosphate in the cytoplasm. polyphosphate phosphohydrolase, m, encoded by PPX1 [YHR201C] or PPN1 [YDR452W]. Volatile esters and polyphosphate curation (PR #337)
- H2O + polyphosphate ⇌ H+ + 2 phosphate in the cytoplasm. polyphosphate phosphohydrolase, n, encoded by PPX1 [YHR201C] or PPN1 [YDR452W]. Volatile esters and polyphosphate curation (PR #337)
- ferrocytochrome c + 1.266 H+ + 0.25 oxygen → ferricytochrome c + 0.633 H+ + 0.5 H2O in the cytoplasm. ferrocytochrome-c:oxygen oxidoreductase, encoded by (COX1 [Q0045] and COX2 [Q0250] and COX3 [Q0275] and COX9 [YDL067C] and CYC7 [YEL039C] and COX4 [YGL187C] and COX13 [YGL191W] and COX6 [YHR051W] and COX5B [YIL111W] and COX12 [YLR038C] and COX8 [YLR395C] and COX7 [YMR256C]) or (COX1 [Q0045] and COX2 [Q0250] and COX3 [Q0275] and COX9 [YDL067C] and CYC7 [YEL039C] and COX4 [YGL187C] and COX13 [YGL191W] and COX6 [YHR051W] and COX12 [YLR038C] and COX8 [YLR395C] and COX7 [YMR256C] and COX5A [YNL052W]) or (COX1 [Q0045] and COX2 [Q0250] and COX3 [Q0275] and COX9 [YDL067C] and COX4 [YGL187C] and COX13 [YGL191W] and COX6 [YHR051W] and COX5B [YIL111W] and CYC1 [YJR048W] and COX12 [YLR038C] and COX8 [YLR395C] and COX7 [YMR256C]) or (COX1 [Q0045] and COX2 [Q0250] and COX3 [Q0275] and COX9 [YDL067C] and COX4 [YGL187C] and COX13 [YGL191W] and COX6 [YHR051W] and CYC1 [YJR048W] and COX12 [YLR038C] and COX8 [YLR395C] and COX7 [YMR256C] and COX5A [YNL052W]) or (COX1 [Q0045] and COX2 [Q0250] and COX3 [Q0275] and COX9 [YDL067C] and COX23 [YHR116W] and COX20 [YDR231C] and COX18 [YGR062C] and COX16 [YJL003W] and COX11 [YPL132W] and COX19 [YLL018C-A]). MetaNetX ID curated (PR #220)
- 2 ferricytochrome c + 1.266 H+ + ubiquinol-6 → 2 ferrocytochrome c + 2.532 H+ + ubiquinone-6 in the cytoplasm. ubiquinol:ferricytochrome c reductase, encoded by (COB [Q0105] and COR1 [YBL045C] and QCR7 [YDR529C] and RIP1 [YEL024W] and CYC7 [YEL039C] and QCR6 [YFR033C] and QCR9 [YGR183C] and QCR10 [YHR001W-A] and QCR8 [YJL166W] and CYT1 [YOR065W] and QCR2 [YPR191W]) or (COB [Q0105] and COR1 [YBL045C] and QCR7 [YDR529C] and RIP1 [YEL024W] and QCR6 [YFR033C] and QCR9 [YGR183C] and QCR10 [YHR001W-A] and QCR8 [YJL166W] and CYC1 [YJR048W] and CYT1 [YOR065W] and QCR2 [YPR191W]).
- 2 ferricytochrome c + 2 thiosulfate ⇌ 2 ferrocytochrome c + tetrathionate in the cytoplasm. thiosulfate:ferricytochrome-c oxidoreductase, no gene assigned. added after the Biolog update (PR #149); R00029;tetrathionate_S Source | MetaNetX ID curated (PR #220) | KEGG ID curated (PR #220) | model.S(2597,3743) curated (PR #222) | model.S(2598,3743) curated (PR #222)

Genes: ATP8, ATP6, OLI1, ATP1, ATP3, ATP16, ATP5, ATP17, ATP2, ATP7, ATP14, ATP18, ATP4, ATP15, TIM11, ATP20, ATP19, COX1, COX2, COX3, COX9, CYC7, COX4, COX13, COX6, COX5B, COX12, COX8, COX7, COX5A, CYC1, COX23, COX20, COX18, COX16, COX11, COX19, COB, COR1, QCR7, RIP1, QCR6, QCR9, QCR10, QCR8, CYT1, QCR2, IPP1, PPA2, NDE2, NDE1, NDI1, VTC4, PPX1, PPN1